One subsystem of Generated from BioCyc Pathway/Genome Database (SystemsBioinformatics/pub-data), a genome-scale metabolic model of an organism or community that the file does not name: 4 reactions and 3 genes.
The model file names no subsystems; reactions are grouped by the subsystem or pathway that their identifiers have in BiGG, VMH, KEGG or MetaCyc, so a group may be only a fragment of its pathway.

- 5-amino-1-(5-phospho-D-ribosyl)imidazole-4-carboxylate + L-aspartate + ATP => 5'-phosphoribosyl-4-(N-succinocarboxamide)-5-aminoimidazole + phosphate + ADP + H+ in the CCO-CYTOSOL. 1-(5-Phosphoribosyl)-5-amino-4-carboxyimidazole:L-aspartate ligase (EC 6.3.2.6), encoded by BP1521. BIOCYC: SAICARSYN-RXN
- 5'-phosphoribosyl-4-(N-succinocarboxamide)-5-aminoimidazole => 5-amino-1-(5-phospho-D-ribosyl)imidazole-4-carboxamide + fumarate in the CCO-CYTOSOL. 1-(5'-Phosphoribosyl)-5-amino-4-(N-succinocarboxamide)-imidazole (EC 4.3.2.2), encoded by BP2890. BIOCYC: AICARSYN-RXN
- 5-amino-1-(5-phospho-D-ribosyl)imidazole-4-carboxamide + a 10-formyltetrahydrofolate => 5-formamido-1-(5-phospho-D-ribosyl)-imidazole-4-carboxamide + a tetrahydrofolate in the CCO-CYTOSOL. 10-Formyltetrahydrofolate:5'-phosphoribosyl-5-amino-4- (EC 2.1.2.3), encoded by BP3416. BIOCYC: AICARTRANSFORM-RXN
- 5-formamido-1-(5-phospho-D-ribosyl)-imidazole-4-carboxamide => IMP + H2O in the CCO-CYTOSOL. IMP 1,2-hydrolase (decyclizing) (EC 3.5.4.10), encoded by BP3416. BIOCYC: IMPCYCLOHYDROLASE-RXN

Subsystem: PWY-6124, PWY-6123